One subsystem of m9-EX_fru_e:1.32Context_Model (extrevaro/e-merlin), a genome-scale metabolic model of Pseudomonas putida KT2440: 4 reactions and 4 genes.
The model file names no subsystems; reactions are grouped by the subsystem or pathway that their identifiers have in BiGG, VMH, KEGG or MetaCyc, so a group may be only a fragment of its pathway.

reaction | equation | compartment | EC | gene rule | PMID
Pyrazinamidase | H2O + Maleamate → Maleate + Ammonium | cytosol | 3.5.1.107 | PP_3941 | -
Maleate cis trans isomerase | Maleate ⇌ Fumarate | cytosol | 5.2.1.1 | PP_3942 | -
6 hydroxynicotinic acid monooxygenase | 6-Hydroxynicotinate + 2 H+ + NADH + O2 → CO2 + 2,5-Dihydroxypyridine + H2O + NAD+ | cytosol | 1.14.13.114 | PP_3944 | -
2 5 dihydroxypyridine dioxygenase | 2,5-Dihydroxypyridine + O2 → H+ + N-Formyl maleamic acid | cytosol | 1.13.11.9 | PP_3945 | -

Genes: PP_3942, PP_3945, PP_3941, PP_3944

Subsystem: Aromatic Compounds Degradation, Nicotinic acid pathway